AGORA 1.03 Corynebacterium propinquum DSM 44285: Pentose phosphate pathway
Organism: Corynebacterium propinquum DSM 44285
18 reactions and 12 genes.

reaction | equation | compartment | EC | gene rule | PMID
G6PBDH: beta-D-Glucose-6-phosphateNADP+ 1-oxoreductase | beta-D-glucose 6-phosphate + Nicotinamide adenine dinucleotide phosphate ⇌ 6-phospho-D-glucono-1,5-lactone + proton + Nicotinamide adenine dinucleotide phosphate - reduced | cytosol | 1.1.1.363, 1.1.1.49 | 1121367.3.peg.113 | -
G6PDH2r: Glucose 6-Phosphate Dehydrogenase | D-Glucose 6-phosphate + Nicotinamide adenine dinucleotide phosphate ⇌ 6-phospho-D-glucono-1,5-lactone + proton + Nicotinamide adenine dinucleotide phosphate - reduced | cytosol | 1.1.1.363, 1.1.1.49 | 1121367.3.peg.113 | -
PGL: 6-Phosphogluconolactonase | 6-phospho-D-glucono-1,5-lactone + Water → 6-Phospho-D-gluconate + proton | cytosol | 3.1.1.31 | 1121367.3.peg.115 | -
EDD: 6-phosphogluconate dehydratase | 6-Phospho-D-gluconate → 2-Dehydro-3-deoxy-D-gluconate 6-phosphate + Water | cytosol | 4.2.1.12 | - | -
EDA: 2-dehydro-3-deoxy-phosphogluconate aldolase | 2-Dehydro-3-deoxy-D-gluconate 6-phosphate → Glyceraldehyde 3-phosphate + pyruvate | cytosol | 4.1.2.14, 4.1.2.55 | - | -
TALA: Transaldolase | Glyceraldehyde 3-phosphate + Sedoheptulose 7-phosphate ⇌ D-Erythrose 4-phosphate + D-Fructose 6-phosphate | cytosol | 2.2.1.2 | - | -
FBA3: Sedoheptulose 1,7-bisphosphate D-glyceraldehyde-3-phosphate-lyase | Sedoheptulose 1,7-bisphosphate ⇌ Dihydroxyacetone phosphate + D-Erythrose 4-phosphate | cytosol | 4.1.2, 4.1.2.13 | g.29586.CDS.1304 | -
TKT2: Transketolase | D-Erythrose 4-phosphate + D-xylulose 5-phosphate(2-) ⇌ D-Fructose 6-phosphate + Glyceraldehyde 3-phosphate | cytosol | 2.2.1.1 | 1121367.3.peg.112 | -
TKT1: Transketolase | alpha-D-Ribose 5-phosphate + D-xylulose 5-phosphate(2-) ⇌ Glyceraldehyde 3-phosphate + Sedoheptulose 7-phosphate | cytosol | 2.2.1.1 | 1121367.3.peg.112 | -
PFK_3: ATPSedoheptulose 7-phosphate 1-phosphotransferase | ATP + Sedoheptulose 7-phosphate → ADP + proton + Sedoheptulose 1,7-bisphosphate | cytosol | 2.7.1, 2.7.1.11 | g.29586.CDS.96 | -
GND: Phosphogluconate Dehydrogenase | 6-Phospho-D-gluconate + Nicotinamide adenine dinucleotide phosphate → carbon dioxide + Nicotinamide adenine dinucleotide phosphate - reduced + D-ribulose 5-phosphate(2-) | cytosol | 1.1.1.351, 1.1.1.44 | 1121367.3.peg.34 | -
RPE: Ribulose 5-Phosphate 3-Epimerase | D-ribulose 5-phosphate(2-) ⇌ D-xylulose 5-phosphate(2-) | cytosol | 5.1.3.1 | g.29586.CDS.300 or g.29586.CDS.1075 | -
RPI: Ribose-5-Phosphate Isomerase | alpha-D-Ribose 5-phosphate ⇌ D-ribulose 5-phosphate(2-) | cytosol | 5.3.1.6 | 1121367.3.peg.1454 | -
GND2: phosphogluconate dehydrogenase, NAD-dependent | 6-Phospho-D-gluconate + Nicotinamide adenine dinucleotide → carbon dioxide + Nicotinamide adenine dinucleotide - reduced + D-ribulose 5-phosphate(2-) | cytosol | - | g.29586.CDS.570 | -
GLCDe: Glucose dehydrogenase (ubiquinone-8 as acceptor) | D-glucose [extracellular space] + Water [extracellular space] + Ubiquinone-8 [cytosol] → D-gluconate [extracellular space] + proton [extracellular space] + Ubiquinol-8 [cytosol] | several | - | - | -
GNK: gluconokinase | ATP + D-gluconate → 6-Phospho-D-gluconate + ADP + proton | cytosol | 2.7.1.12 | g.29586.CDS.2139 or g.29586.CDS.2139 | -
PPM: Phosphopentomutase | alpha-D-Ribose 1-phosphate ⇌ alpha-D-Ribose 5-phosphate | cytosol | 5.4.2, 5.4.2.2, 5.4.2.7 | - | -
PRPPS: Phosphoribosylpyrophosphate Synthetase | ATP + alpha-D-Ribose 5-phosphate ⇌ AMP + proton + 5-Phospho-alpha-D-ribose 1-diphosphate | cytosol | 2.7.6.1 | g.29586.CDS.832 | -

Genes: g.29586.CDS.1304, 1121367.3.peg.113, 1121367.3.peg.34, g.29586.CDS.570, g.29586.CDS.2139, g.29586.CDS.96, 1121367.3.peg.115, g.29586.CDS.832, g.29586.CDS.300, g.29586.CDS.1075, 1121367.3.peg.1454, 1121367.3.peg.112